L-valine degradation III (oxidative Stickland reaction) in an organism or community that the file does not name
Subsystem of SGB_006 (petemeng/metagenomics-best-practices), a genome-scale metabolic model of an organism or community that the file does not name. It holds 3 reactions and 3 genes.

- 2-Oxoglutarate + L-Leucine ⇌ L-Glutamate + 4MOP in the cytosol. L-Leucine:2-oxoglutarate aminotransferase (EC 2.6.1.6, 2.6.1.42), encoded by SGB_006__k141_12760_2 or SGB_006__k141_36432_2 or SGB_006__k141_54292_2.
- 2-Oxoglutarate + L-Valine ⇌ L-Glutamate + 3-Methyl-2-oxobutanoate in the cytosol. L-Valine:2-oxoglutarate aminotransferase (EC 2.6.1.6, 2.6.1.42), encoded by SGB_006__k141_12760_2 or SGB_006__k141_36432_2 or SGB_006__k141_54292_2.
- 2-Oxoglutarate + L-Isoleucine ⇌ L-Glutamate + 3MOP in the cytosol. L-Isoleucine:2-oxoglutarate aminotransferase (EC 2.6.1.6, 2.6.1.42), encoded by SGB_006__k141_12760_2 or SGB_006__k141_36432_2 or SGB_006__k141_54292_2.

Genes: SGB_006__k141_12760_2, SGB_006__k141_36432_2, SGB_006__k141_54292_2